Glyoxylate and dicarboxylate metabolism in an organism or community that the file does not name
Subsystem of (bigg2-clos)-(iHN637).seqplus (SystemsBioinformatics/metadraft), a genome-scale metabolic model of an organism or community that the file does not name. It holds 4 reactions and 12 genes.

- 4 Hydroxy 2 oxoglutarate ⇌ Pyruvate + Glyoxylate in the cytosol. 2-dehydro-3-deoxy-phosphogluconate aldolase (EC 4.1.3.16, 4.1.3.42), encoded by CLJU_RS05705 or CLJU_RS06680.
- H+ + 2-Hydroxy-3-oxopropanoate + NADH ⇌ NAD+ + (R)-Glycerate in the cytosol. Tartronate semialdehyde reductase (EC 1.1.1, 1.1.1.60), encoded by CLJU_RS13875 or CLJU_RS00330.
- ATP + (R)-Glycerate → ADP + H+ + 3-Phospho-D-glycerate in the cytosol. Glycerate kinase (EC 2.7.1.31), encoded by CLJU_RS13885 or CLJU_RS18905.
- NAD+ + 3-Phospho-D-glycerate → 3-Phosphohydroxypyruvate + H+ + NADH in the cytosol. Phosphoglycerate dehydrogenase (EC 1.1.1.95), encoded by CLJU_RS05700 or CLJU_RS01885 or CLJU_c32780 or CLJU_RS00470 or CLJU_RS05680 or CLJU_RS15095.